Pathway: Microbial metabolism in diverse environments - Candidatus Uabimicrobium amorphum (part 1 of 2)
KEGG pathway uam01120
Organism: Candidatus Uabimicrobium amorphum (Prokaryotes > Bacteria > Planctomycetota > Uabimicrobium)
Projected from a reference pathway through KEGG orthologs, so not all of it need apply to this organism.
Class: Pathway map

Pentose phosphate pathway, non-oxidative phase, fructose-6P => ribose-5P (module M00007, complete in this genome)
Step 1: D-Fructose 6-phosphate + D-Glyceraldehyde 3-phosphate <=> D-Erythrose 4-phosphate + D-Xylulose 5-phosphate (R01067, EC 2.2.1.1). Catalysed by transketolase: UABAM_00237.
Step 2: D-Erythrose 4-phosphate + D-Fructose 6-phosphate <=> Sedoheptulose 7-phosphate + D-Glyceraldehyde 3-phosphate. Sedoheptulose 7-phosphate + D-Glyceraldehyde 3-phosphate <=> D-Erythrose 4-phosphate + D-Fructose 6-phosphate (R08575, EC 2.2.1.2). Catalysed by transaldolase / glucose-6-phosphate isomerase: UABAM_01565.
Step 3: Sedoheptulose 7-phosphate + D-Glyceraldehyde 3-phosphate <=> D-Ribose 5-phosphate + D-Xylulose 5-phosphate (R01641, EC 2.2.1.1). Catalysed by transketolase: UABAM_00237.
Step 4: D-Xylulose 5-phosphate <=> D-Ribulose 5-phosphate. D-Ribulose 5-phosphate <=> D-Xylulose 5-phosphate (R01529, EC 5.1.3.1). Catalysed by ribulose-phosphate 3-epimerase: UABAM_00387.
Step 5: D-Ribulose 5-phosphate <=> D-Ribose 5-phosphate. D-Ribose 5-phosphate <=> D-Ribulose 5-phosphate (R01056, EC 5.3.1.6). Catalysed by ribose 5-phosphate isomerase A: UABAM_01495; ribose 5-phosphate isomerase B: UABAM_03813.

Pentose phosphate pathway, archaea, fructose-6P => ribose-5P (module M00580, complete in this genome)
Step 1: D-Fructose 6-phosphate <=> D-arabino-Hex-3-ulose 6-phosphate. D-arabino-Hex-3-ulose 6-phosphate <=> D-Fructose 6-phosphate (R05339, EC 5.3.1.27). Catalysed by 3-hexulose-6-phosphate synthase / 6-phospho-3-hexuloisomerase: UABAM_03098.
Step 2: D-arabino-Hex-3-ulose 6-phosphate <=> D-Ribulose 5-phosphate. D-Ribulose 5-phosphate + Formaldehyde <=> D-arabino-Hex-3-ulose 6-phosphate (R05338, EC 4.1.2.43). Catalysed by 3-hexulose-6-phosphate synthase / 6-phospho-3-hexuloisomerase: UABAM_03098.
Step 3: D-Ribulose 5-phosphate <=> D-Ribose 5-phosphate. Reaction R01056 (UABAM_01495, UABAM_03813), as in step 5 of module M00007.

Phosphate acetyltransferase-acetate kinase pathway, acetyl-CoA => acetate (module M00579, complete in this genome)
Step 1: Acetyl-CoA <=> Acetyl phosphate. Acetyl-CoA + Orthophosphate <=> CoA + Acetyl phosphate (R00230, EC 2.3.1.8). Catalysed by phosphate acetyltransferase: UABAM_03412.
Step 2: Acetyl phosphate <=> Acetate. ATP + Acetate <=> ADP + Acetyl phosphate (R00315, EC 2.7.2.1). Catalysed by acetate kinase: UABAM_03413.

CAM (Crassulacean acid metabolism), dark (module M00168, complete in this genome)
Step 1: Phosphoenolpyruvate + CO2 <=> Oxaloacetate. Orthophosphate + Oxaloacetate <=> H2O + Phosphoenolpyruvate + CO2 (R00345, EC 4.1.1.31). Catalysed by phosphoenolpyruvate carboxylase: UABAM_00251, UABAM_06334.
Step 2: Oxaloacetate <=> (S)-Malate. (S)-Malate + NAD+ <=> Oxaloacetate + NADH + H+ (R00342, EC 1.1.1.37). Catalysed by malate dehydrogenase: UABAM_06452.

Reductive citrate cycle (Arnon-Buchanan cycle) (module M00173, partly present)
Step 1: Acetyl-CoA <=> Pyruvate. 2 Reduced ferredoxin + Acetyl-CoA + CO2 + 2 H+ <=> 2 Oxidized ferredoxin + Pyruvate + CoA (R01196, EC 1.2.7.11). Catalysed by 2-oxoglutarate/2-oxoacid ferredoxin oxidoreductase subunit alpha: UABAM_00830; 2-oxoglutarate/2-oxoacid ferredoxin oxidoreductase subunit beta: UABAM_00829.
Step 2: Pyruvate <=> Phosphoenolpyruvate. ATP + Pyruvate + H2O <=> AMP + Phosphoenolpyruvate + Orthophosphate (R00199, EC 2.7.9.2). Catalysed by pyruvate, water dikinase: UABAM_00464.
Step 3: Phosphoenolpyruvate <=> Oxaloacetate. Reaction R00345 (UABAM_00251, UABAM_06334), as in step 1 of module M00168.
Step 4: Oxaloacetate <=> (S)-Malate. Reaction R00342 (UABAM_06452), as in step 2 of module M00168.
Step 5: (S)-Malate <=> Fumarate. (S)-Malate <=> Fumarate + H2O (R01082, EC 4.2.1.2). Catalysed by fumarate hydratase, class II: UABAM_03566.
Step 6: Fumarate <=> Succinate. Quinone + Succinate <=> Hydroquinone + Fumarate (R02164, EC 1.3.5.1). Catalysed by succinate dehydrogenase flavoprotein subunit: UABAM_02131; succinate dehydrogenase iron-sulfur subunit: UABAM_02130; succinate dehydrogenase cytochrome b subunit: UABAM_02132.
Step 7: Succinate <=> Succinyl-CoA. ATP + Succinate + CoA <=> ADP + Orthophosphate + Succinyl-CoA (R00405, EC 6.2.1.5). Catalysed by succinyl-CoA synthetase alpha subunit: UABAM_00286; succinyl-CoA synthetase beta subunit: UABAM_00287.
Step 8: Succinyl-CoA <=> 2-Oxoglutarate. 2 Reduced ferredoxin + Succinyl-CoA + CO2 + 2 H+ <=> 2 Oxidized ferredoxin + 2-Oxoglutarate + CoA (R01197, EC 1.2.7.11, 1.2.7.3). Catalysed by 2-oxoglutarate/2-oxoacid ferredoxin oxidoreductase subunit alpha: UABAM_00830; 2-oxoglutarate/2-oxoacid ferredoxin oxidoreductase subunit beta: UABAM_00829.
Step 9: 2-Oxoglutarate <=> Isocitrate. Isocitrate + NADP+ <=> 2-Oxoglutarate + CO2 + NADPH + H+ (R00267, EC 1.1.1.42). Catalysed by isocitrate dehydrogenase: UABAM_05798.
Step 10: Isocitrate <=> cis-Aconitate. Isocitrate <=> cis-Aconitate + H2O (R01900, EC 4.2.1.3). Catalysed by aconitate hydratase: UABAM_01973; aconitate hydratase 2 / 2-methylisocitrate dehydratase: UABAM_00986.
Step 11: cis-Aconitate <=> Citrate. Citrate <=> cis-Aconitate + H2O (R01325, EC 4.2.1.3). Catalysed by aconitate hydratase: UABAM_01973; aconitate hydratase 2 / 2-methylisocitrate dehydratase: UABAM_00986.
Step 12: Citrate <=> (3S)-Citryl-CoA. Reaction R01322. No gene is listed for this step.
Step 13: (3S)-Citryl-CoA <=> Oxaloacetate + Acetyl-CoA. Reaction R00354. No gene is listed for this step.

Reductive pentose phosphate cycle (Calvin cycle) (module M00165, partly present)
Step 1: CO2 + D-Ribulose 1,5-bisphosphate <=> 3-Phospho-D-glycerate. Reaction R00024. No gene is listed for this step.
Step 2: 3-Phospho-D-glycerate <=> 3-Phospho-D-glyceroyl phosphate. ATP + 3-Phospho-D-glycerate <=> ADP + 3-Phospho-D-glyceroyl phosphate (R01512, EC 2.7.2.3). Catalysed by phosphoglycerate kinase: UABAM_01347.
Step 3: 3-Phospho-D-glyceroyl phosphate <=> D-Glyceraldehyde 3-phosphate. D-Glyceraldehyde 3-phosphate + Orthophosphate + NAD+ <=> 3-Phospho-D-glyceroyl phosphate + NADH + H+ (R01061, EC 1.2.1.12). Catalysed by glyceraldehyde 3-phosphate dehydrogenase (phosphorylating): UABAM_02465.
Step 4: D-Glyceraldehyde 3-phosphate <=> Glycerone phosphate (R01015, EC 5.3.1.1). Catalysed by triosephosphate isomerase (TIM): UABAM_01913.
Step 5: D-Glyceraldehyde 3-phosphate + Glycerone phosphate <=> D-Fructose 1,6-bisphosphate. D-Fructose 1,6-bisphosphate <=> Glycerone phosphate + D-Glyceraldehyde 3-phosphate (R01068, EC 4.1.2.13). Catalysed by fructose-bisphosphate aldolase, class I: UABAM_01168.
Step 6: D-Fructose 1,6-bisphosphate <=> D-Fructose 6-phosphate. Reaction R00762. No gene is listed for this step.
Step 7: D-Fructose 6-phosphate + D-Glyceraldehyde 3-phosphate <=> D-Erythrose 4-phosphate + D-Xylulose 5-phosphate. Reaction R01067 (UABAM_00237), as in step 1 of module M00007.
Step 8: D-Erythrose 4-phosphate + Glycerone phosphate <=> Sedoheptulose 1,7-bisphosphate. Sedoheptulose 1,7-bisphosphate <=> Glycerone phosphate + D-Erythrose 4-phosphate (R01829, EC 4.1.2.13). Catalysed by fructose-bisphosphate aldolase, class I: UABAM_01168.
Step 9: From the product of step 7: D-Erythrose 4-phosphate + D-Fructose 6-phosphate <=> Sedoheptulose 7-phosphate + D-Glyceraldehyde 3-phosphate. Reaction R08575 (UABAM_01565), as in step 2 of module M00007.
Step 10: From the product of step 8: Sedoheptulose 1,7-bisphosphate <=> Sedoheptulose 7-phosphate. Reaction R01845. No gene is listed for this step.
Step 11: Sedoheptulose 7-phosphate + D-Glyceraldehyde 3-phosphate <=> D-Ribose 5-phosphate + D-Xylulose 5-phosphate. Reaction R01641 (UABAM_00237), as in step 3 of module M00007.
Step 12: D-Ribose 5-phosphate <=> D-Ribulose 5-phosphate. Reaction R01056 (UABAM_01495, UABAM_03813), as in step 5 of module M00007.
Step 13: From the product of step 11: D-Xylulose 5-phosphate <=> D-Ribulose 5-phosphate. Reaction R01529 (UABAM_00387), as in step 4 of module M00007.
Step 14: D-Ribulose 5-phosphate <=> D-Ribulose 1,5-bisphosphate. Reaction R01523. No gene is listed for this step.

Pentose phosphate pathway (Pentose phosphate cycle) (module M00004, partly present)
Step 1: beta-D-Glucose 6-phosphate <=> D-Glucono-1,5-lactone 6-phosphate. Reaction R02736 or R10907. No gene is listed for this step.
Step 2: D-Glucono-1,5-lactone 6-phosphate <=> 6-Phospho-D-gluconate. Reaction R02035. No gene is listed for this step.
Step 3: 6-Phospho-D-gluconate <=> D-Ribulose 5-phosphate. 6-Phospho-D-gluconate + NADP+ <=> D-Ribulose 5-phosphate + CO2 + NADPH + H+ (R01528, EC 1.1.1.44). Catalysed by 6-phosphogluconate dehydrogenase: UABAM_04879. Alternatively: 6-Phospho-D-gluconate + NAD+ <=> D-Ribulose 5-phosphate + CO2 + NADH + H+ (R10221, EC 1.1.1.343). Catalysed by 6-phosphogluconate dehydrogenase: UABAM_04879.
Step 4: D-Ribulose 5-phosphate <=> D-Xylulose 5-phosphate. Reaction R01529 (UABAM_00387), as in step 4 of module M00007.
Step 5: From the product of step 3: D-Ribulose 5-phosphate <=> D-Ribose 5-phosphate. Reaction R01056 (UABAM_01495, UABAM_03813), as in step 5 of module M00007.
Step 6: D-Ribose 5-phosphate + D-Xylulose 5-phosphate <=> Sedoheptulose 7-phosphate + D-Glyceraldehyde 3-phosphate. Reaction R01641 (UABAM_00237), as in step 3 of module M00007.
Step 7: Sedoheptulose 7-phosphate + D-Glyceraldehyde 3-phosphate <=> D-Erythrose 4-phosphate + D-Fructose 6-phosphate. Reaction R08575 (UABAM_01565), as in step 2 of module M00007.
Step 8: D-Erythrose 4-phosphate + D-Xylulose 5-phosphate <=> D-Fructose 6-phosphate + D-Glyceraldehyde 3-phosphate. Reaction R01067 (UABAM_00237), as in step 1 of module M00007.
Step 9: D-Fructose 6-phosphate <=> alpha-D-Glucose 6-phosphate. alpha-D-Glucose 6-phosphate <=> D-Fructose 6-phosphate (R13199, EC 5.3.1.9). Catalysed by transaldolase / glucose-6-phosphate isomerase: UABAM_01565.
Step 10: alpha-D-Glucose 6-phosphate <=> beta-D-Glucose 6-phosphate (R02739, EC 5.3.1.9). Catalysed by transaldolase / glucose-6-phosphate isomerase: UABAM_01565.

Phenylacetate degradation, phenylaxetate => acetyl-CoA/succinyl-CoA (module M00878, partly present)
Step 1: Phenylacetic acid <=> Phenylacetyl-CoA. ATP + Phenylacetic acid + CoA <=> AMP + Diphosphate + Phenylacetyl-CoA (R02539, EC 6.2.1.30). Catalysed by phenylacetate-CoA ligase: UABAM_03402, UABAM_06202.
Step 2: Phenylacetyl-CoA <=> 2-(1,2-Epoxy-1,2-dihydrophenyl)acetyl-CoA. Phenylacetyl-CoA + Oxygen + NADPH + H+ <=> 2-(1,2-Epoxy-1,2-dihydrophenyl)acetyl-CoA + H2O + NADP+ (R09838, EC 1.14.13.149). Catalysed by ring-1,2-phenylacetyl-CoA epoxidase subunit PaaA: UABAM_01373; ring-1,2-phenylacetyl-CoA epoxidase subunit PaaB: UABAM_01374; ring-1,2-phenylacetyl-CoA epoxidase subunit PaaC: UABAM_01375; ring-1,2-phenylacetyl-CoA epoxidase subunit PaaD: UABAM_01376.
Step 3: 2-(1,2-Epoxy-1,2-dihydrophenyl)acetyl-CoA <=> 2-Oxepin-2(3H)-ylideneacetyl-CoA (R09837, EC 5.3.3.18). Catalysed by 2-(1,2-epoxy-1,2-dihydrophenyl)acetyl-CoA isomerase: UABAM_00774, UABAM_01377.
Step 4: 2-Oxepin-2(3H)-ylideneacetyl-CoA <=> 3-Oxo-5,6-dehydrosuberyl-CoA semialdehyde. 2-Oxepin-2(3H)-ylideneacetyl-CoA + H2O <=> 3-Oxo-5,6-dehydrosuberyl-CoA semialdehyde (R09836, EC 3.3.2.12). Catalysed by oxepin-CoA hydrolase / 3-oxo-5,6-dehydrosuberyl-CoA semialdehyde dehydrogenase: UABAM_06255.
Step 5: 3-Oxo-5,6-dehydrosuberyl-CoA semialdehyde <=> 3-Oxo-5,6-dehydrosuberyl-CoA. 3-Oxo-5,6-dehydrosuberyl-CoA semialdehyde + NADP+ + H2O <=> 3-Oxo-5,6-dehydrosuberyl-CoA + NADPH + H+ (R09820, EC 1.2.1.91). Catalysed by oxepin-CoA hydrolase / 3-oxo-5,6-dehydrosuberyl-CoA semialdehyde dehydrogenase: UABAM_06255.
Step 6: 3-Oxo-5,6-dehydrosuberyl-CoA <=> 5-Carboxy-2-pentenoyl-CoA. 3-Oxo-5,6-dehydrosuberyl-CoA + CoA <=> 5-Carboxy-2-pentenoyl-CoA + Acetyl-CoA (R09839, EC 2.3.1.223). Catalysed by 2-(1,2-epoxy-1,2-dihydrophenyl)acetyl-CoA isomerase: UABAM_00774, UABAM_01377.
Step 7: 5-Carboxy-2-pentenoyl-CoA <=> (3S)-3-Hydroxyadipyl-CoA. 5-Carboxy-2-pentenoyl-CoA + H2O <=> (3S)-3-Hydroxyadipyl-CoA (R06942, EC 4.2.1.17). Catalysed by 3-hydroxyacyl-CoA dehydrogenase / enoyl-CoA hydratase / 3-hydroxybutyryl-CoA epimerase: UABAM_00045.
Step 8: (3S)-3-Hydroxyadipyl-CoA <=> 3-Oxoadipyl-CoA. (3S)-3-Hydroxyadipyl-CoA + NAD+ <=> 3-Oxoadipyl-CoA + NADH + H+ (R06941, EC 1.1.1.157, 1.1.1.35). Catalysed by 3-hydroxybutyryl-CoA dehydrogenase: UABAM_01378, UABAM_01902; 3-hydroxyacyl-CoA dehydrogenase / enoyl-CoA hydratase / 3-hydroxybutyryl-CoA epimerase: UABAM_00045.
Step 9: 3-Oxoadipyl-CoA <=> Succinyl-CoA. Succinyl-CoA + Acetyl-CoA <=> CoA + 3-Oxoadipyl-CoA (R00829, EC 2.3.1.16, 2.3.1.174). Catalysed by acetyl-CoA acyltransferase: UABAM_00046, UABAM_00269; 3-oxoadipyl-CoA thiolase: UABAM_02122.

Formaldehyde assimilation, serine pathway (module M00346, partly present)
Step 1: Glycine <=> L-Serine. 5,10-Methylenetetrahydrofolate + Glycine + H2O <=> Tetrahydrofolate + L-Serine (R00945, EC 2.1.2.1). Catalysed by glycine hydroxymethyltransferase: UABAM_04822.
Step 2: L-Serine <=> Hydroxypyruvate. Reaction R00588. No gene is listed for this step.
Step 3: Hydroxypyruvate <=> D-Glycerate. Reaction R01388. No gene is listed for this step.
Step 4: D-Glycerate <=> 2-Phospho-D-glycerate. D-Glycerate + ATP <=> 2-Phospho-D-glycerate + ADP (R08572, EC 2.7.1.165). Catalysed by glycerate 2-kinase: UABAM_02661.
Step 5: 2-Phospho-D-glycerate <=> Phosphoenolpyruvate. 2-Phospho-D-glycerate <=> Phosphoenolpyruvate + H2O (R00658, EC 4.2.1.11). Catalysed by enolase 1/2/3: UABAM_00336.
Step 6: Phosphoenolpyruvate <=> Oxaloacetate. Reaction R00345 (UABAM_00251, UABAM_06334), as in step 1 of module M00168.
Step 7: Oxaloacetate <=> (S)-Malate. Reaction R00342 (UABAM_06452), as in step 2 of module M00168.
Step 8: (S)-Malate <=> L-Malyl-CoA. Reaction R01256. No gene is listed for this step.
Step 9: L-Malyl-CoA <=> Glyoxylate. Reaction R00473. No gene is listed for this step.
Step 10: Glyoxylate <=> Glycine. Reaction R00588. No gene is listed for this step.

Homoprotocatechuate degradation, homoprotocatechuate => 2-oxohept-3-enedioate (module M00533, partly present)
Step 1: 3,4-Dihydroxyphenylacetate <=> 2-Hydroxy-5-carboxymethylmuconate semialdehyde. Reaction R03303. No gene is listed for this step.
Step 2: 2-Hydroxy-5-carboxymethylmuconate semialdehyde <=> 5-Carboxymethyl-2-hydroxymuconate. 2-Hydroxy-5-carboxymethylmuconate semialdehyde + NAD+ + H2O <=> 5-Carboxymethyl-2-hydroxymuconate + NADH + H+ (R04418, EC 1.2.1.60). Catalysed by 5-carboxymethyl-2-hydroxymuconic-semialdehyde dehydrogenase: UABAM_05975.
Step 3: 5-Carboxymethyl-2-hydroxymuconate <=> 5-Carboxy-2-oxohept-3-enedioate (R04379, EC 5.3.3.10). Catalysed by 5-carboxymethyl-2-hydroxymuconate isomerase: UABAM_00069.
Step 4: 5-Carboxy-2-oxohept-3-enedioate <=> 2-Hydroxyhepta-2,4-dienedioate. 5-Carboxy-2-oxohept-3-enedioate <=> 2-Hydroxyhepta-2,4-dienedioate + CO2 (R04380, EC 4.1.1.68). Catalysed by 5-oxopent-3-ene-1,2,5-tricarboxylate decarboxylase / 2-hydroxyhepta-2,4-diene-1,7-dioate isomerase: UABAM_05976.
Step 5: 2-Hydroxyhepta-2,4-dienedioate <=> 2-Oxohept-3-enedioate. 2-Oxohept-3-enedioate <=> 2-Hydroxyhepta-2,4-dienedioate (R04134, EC 5.3.3.-). Catalysed by 5-oxopent-3-ene-1,2,5-tricarboxylate decarboxylase / 2-hydroxyhepta-2,4-diene-1,7-dioate isomerase: UABAM_05976.

Further reactions
- Acetyl-CoA <=> Malonyl-CoA. ATP + Acetyl-CoA + HCO3- <=> ADP + Orthophosphate + Malonyl-CoA (R00742, EC 6.4.1.2). Catalysed by acetyl-CoA carboxylase, biotin carboxylase subunit: UABAM_05416.
- 3-Hydroxypropionyl-CoA <=> Propenoyl-CoA. 3-Hydroxypropionyl-CoA <=> Propenoyl-CoA + H2O (R03045, EC 4.2.1.17). Catalysed by 3-hydroxyacyl-CoA dehydrogenase / enoyl-CoA hydratase / 3-hydroxybutyryl-CoA epimerase: UABAM_00045.
- (S)-Methylmalonyl-CoA <=> (R)-Methylmalonyl-CoA. (R)-Methylmalonyl-CoA <=> (S)-Methylmalonyl-CoA (R02765, EC 5.1.99.1). Catalysed by methylmalonyl-CoA/ethylmalonyl-CoA epimerase: UABAM_00861.
- (R)-Methylmalonyl-CoA <=> Succinyl-CoA (R00833, EC 5.4.99.2). Catalysed by methylmalonyl-CoA mutase: UABAM_01023, UABAM_06158.
- Crotonoyl-CoA <=> (S)-3-Hydroxybutanoyl-CoA. (S)-3-Hydroxybutanoyl-CoA <=> Crotonoyl-CoA + H2O (R03026, EC 4.2.1.17). Catalysed by 3-hydroxyacyl-CoA dehydrogenase / enoyl-CoA hydratase / 3-hydroxybutyryl-CoA epimerase: UABAM_00045.
- (S)-3-Hydroxybutanoyl-CoA <=> Acetoacetyl-CoA. (S)-3-Hydroxybutanoyl-CoA + NAD+ <=> Acetoacetyl-CoA + NADH + H+ (R01975, EC 1.1.1.35). Catalysed by 3-hydroxyacyl-CoA dehydrogenase / enoyl-CoA hydratase / 3-hydroxybutyryl-CoA epimerase: UABAM_00045; 3-hydroxyacyl-CoA dehydrogenase: UABAM_00270.
- Acetoacetyl-CoA <=> Acetyl-CoA. 2 Acetyl-CoA <=> CoA + Acetoacetyl-CoA (R00238, EC 2.3.1.16, 2.3.1.9). Catalysed by acetyl-CoA C-acetyltransferase: UABAM_01901, UABAM_04468, UABAM_06123; acetyl-CoA acyltransferase: UABAM_00046, UABAM_00269.
- 2-Hydroxymuconate semialdehyde <=> 2-Hydroxymuconate. 2-Hydroxymuconate semialdehyde + NAD+ + H2O <=> 2-Hydroxymuconate + NADH + H+ (R02762, EC 1.2.1.85). Catalysed by aminomuconate-semialdehyde/2-hydroxymuconate-6-semialdehyde dehydrogenase: UABAM_05929.
- Acetaldehyde <=> Acetyl-CoA. Acetaldehyde + CoA + NAD+ <=> Acetyl-CoA + NADH + H+ (R00228, EC 1.2.1.10). Catalysed by acetaldehyde dehydrogenase (acetylating): UABAM_00108, UABAM_04096.
- 2-Hydroxy-5-methyl-cis,cis-muconic semialdehyde <=> 2-Hydroxy-5-methyl-cis,cis-muconate. 2-Hydroxy-5-methyl-cis,cis-muconic semialdehyde + NAD+ + H2O <=> 2-Hydroxy-5-methyl-cis,cis-muconate + NADH + H+ (R05353, EC 1.2.1.85). Catalysed by aminomuconate-semialdehyde/2-hydroxymuconate-6-semialdehyde dehydrogenase: UABAM_05929.
- (2S)-Ethylmalonyl-CoA <=> (2R)-Ethylmalonyl-CoA (R09979, EC 5.1.99.1). Catalysed by methylmalonyl-CoA/ethylmalonyl-CoA epimerase: UABAM_00861.
- Oxaloacetate + Acetyl-CoA <=> Citrate. Citrate + CoA <=> Acetyl-CoA + H2O + Oxaloacetate (R00351, EC 2.3.3.1). Catalysed by citrate synthase: UABAM_03915.
- Isocitrate <=> Oxalosuccinate. Isocitrate + NADP+ <=> Oxalosuccinate + NADPH + H+ (R01899, EC 1.1.1.42). Catalysed by isocitrate dehydrogenase: UABAM_05798.
- Oxalosuccinate <=> 2-Oxoglutarate. Oxalosuccinate <=> 2-Oxoglutarate + CO2 (R00268, EC 1.1.1.42). Catalysed by isocitrate dehydrogenase: UABAM_05798.
- 2-Oxoglutarate <=> L-Glutamate. L-Glutamate + NADP+ + H2O <=> 2-Oxoglutarate + Ammonia + NADPH + H+ (R00248, EC 1.4.1.13, 1.4.1.3, 1.4.1.4). Catalysed by glutamate dehydrogenase (NAD(P)+): UABAM_01838; glutamate dehydrogenase (NADP+): UABAM_06495; glutamate synthase (NADPH) small chain: UABAM_05203.
- (S)-2-Hydroxyglutarate <=> 2-Oxoglutarate. (S)-2-Hydroxyglutarate + Quinone <=> 2-Oxoglutarate + Hydroquinone (R12217, EC 1.1.5.13). Catalysed by (S)-2-hydroxyglutarate dehydrogenase: UABAM_00965.
- Glutaryl-CoA <=> Crotonoyl-CoA. Glutaryl-CoA + Electron-transferring flavoprotein <=> Crotonoyl-CoA + Reduced electron-transferring flavoprotein + CO2 (R02488, EC 1.3.8.6). Catalysed by glutaryl-CoA dehydrogenase: UABAM_04497.
- L-2-Aminoadipate 6-semialdehyde <=> L-2-Aminoadipate (R13037). Catalysed by L-aminoadipate-semialdehyde dehydrogenase: UABAM_01012.
- 6-Hydroxypseudooxynicotine <=> 2,6-Dihydroxypseudooxynicotine. 6-Hydroxypseudooxynicotine + Acceptor + H2O <=> 2,6-Dihydroxypseudooxynicotine + Reduced acceptor (R07514, EC 1.5.99.14). Catalysed by 6-hydroxypseudooxynicotine dehydrogenase subunit alpha: UABAM_05846.
- Acetate <=> Acetyl-CoA. ATP + Acetate + CoA <=> AMP + Diphosphate + Acetyl-CoA (R00235, EC 6.2.1.1). Catalysed by acetyl-CoA synthetase: UABAM_04208, UABAM_05436.
- 10-Formyltetrahydrofolate <=> 5,10-Methenyltetrahydrofolate. 5,10-Methenyltetrahydrofolate + H2O <=> 10-Formyltetrahydrofolate + H+ (R01655, EC 3.5.4.9). Catalysed by methylenetetrahydrofolate dehydrogenase (NADP+) / methenyltetrahydrofolate cyclohydrolase: UABAM_04499.
- 5,10-Methenyltetrahydrofolate <=> 5,10-Methylenetetrahydrofolate. 5,10-Methylenetetrahydrofolate + NADP+ <=> 5,10-Methenyltetrahydrofolate + NADPH (R01220, EC 1.5.1.5). Catalysed by methylenetetrahydrofolate dehydrogenase (NADP+) / methenyltetrahydrofolate cyclohydrolase: UABAM_04499.
- 5,10-Methylenetetrahydrofolate <=> 5-Methyltetrahydrofolate. 5-Methyltetrahydrofolate + NAD+ <=> 5,10-Methylenetetrahydrofolate + NADH + H+ (R07168, EC 1.5.1.54). Catalysed by methylenetetrahydrofolate reductase (NADH): UABAM_03831.
- (2R)-3-Sulfolactate <=> 3-Sulfopyruvate. (2R)-3-Sulfolactate + NAD+ <=> 3-Sulfopyruvate + NADH + H+ (R07136, EC 1.1.1.37). Catalysed by malate dehydrogenase: UABAM_06452.
- D-Fructose 6-phosphate <=> D-Fructose 1,6-bisphosphate. ATP + D-Fructose 6-phosphate <=> ADP + D-Fructose 1,6-bisphosphate (R00756, EC 2.7.1.11). Catalysed by 6-phosphofructokinase 1: UABAM_00928; ATP-dependent phosphofructokinase / diphosphate-dependent phosphofructokinase: UABAM_01057, UABAM_02171, UABAM_02663.
- Oxaloacetate <=> Phosphoenolpyruvate. ATP + Oxaloacetate <=> ADP + Phosphoenolpyruvate + CO2 (R00341, EC 4.1.1.49). Catalysed by phosphoenolpyruvate carboxykinase (ATP): UABAM_03250.
- (S)-Malate <=> Pyruvate + CO2. (S)-Malate + NADP+ <=> Pyruvate + CO2 + NADPH + H+ (R00216, EC 1.1.1.40). Catalysed by malate dehydrogenase (oxaloacetate-decarboxylating)(NADP+): UABAM_05209.
- Sulfate <=> Adenylyl sulfate. ATP + Sulfate <=> Diphosphate + Adenylyl sulfate (R00529, EC 2.7.7.4). Catalysed by bifunctional enzyme CysN/CysC: UABAM_01953; sulfate adenylyltransferase subunit 2: UABAM_01954.
- Adenylyl sulfate <=> 3'-Phosphoadenylyl sulfate. ATP + Adenylyl sulfate <=> ADP + 3'-Phosphoadenylyl sulfate (R00509, EC 2.7.1.25). Catalysed by adenylylsulfate kinase: UABAM_03090; bifunctional enzyme CysN/CysC: UABAM_01953.
